Cardiolipin Biosynthesis CL(18:2(9Z,12Z)/18:3(6Z,9Z,12Z)/20:0/20:3(8Z,11Z,14Z)) (SMP0085314, PW086332)

Organism: Caenorhabditis elegans
Category: Metabolite Pathway / Metabolic

Description:
Cardiolipin (CL) is an important component of the inner mitochondrial membrane where it constitutes about 20% of the total lipid composition. It is essential for the optimal function of numerous enzymes that are involved in mitochondrial energy metabolism (Wikipedia). Cardiolipin biosynthesis occurs mainly in the mitochondria, but there also exists an alternative synthesis route for CDP-diacylglycerol that takes place in the endoplasmic reticulum. This second route may supplement this pathway. All membrane-localized enzymes are coloured dark green in the image. First, dihydroxyacetone phosphate (or glycerone phosphate) from glycolysis is used by the cytosolic enzyme glycerol-3-phosphate dehydrogenase [NAD(+)] to synthesize sn-glycerol 3-phosphate. Second, the mitochondrial outer membrane enzyme glycerol-3-phosphate acyltransferase esterifies an acyl-group to the sn-1 position of sn-glycerol 3-phosphate to form 1-acyl-sn-glycerol 3-phosphate (lysophosphatidic acid or LPA). Third, the enzyme 1-acyl-sn-glycerol-3-phosphate acyltransferase converts LPA into phosphatidic acid (PA or 1,2-diacyl-sn-glycerol 3-phosphate) by esterifying an acyl-group to the sn-2 position of the glycerol backbone. PA is then transferred to the inner mitochondrial membrane to continue cardiolipin synthesis. Fourth, magnesium-dependent phosphatidate cytidylyltransferase catalyzes the conversion of PA into CDP-diacylglycerol. Fifth, CDP-diacylglycerol--glycerol-3-phosphate 3-phosphatidyltransferase synthesizes phosphatidylglycerophosphate (PGP). Sixth, phosphatidylglycerophosphatase and protein-tyrosine phosphatase dephosphorylates PGP to form phosphatidylglycerol (PG). Last, cardiolipin synthase catalyzes the synthesis of cardiolipin by transferring a phosphatidyl group from a second CDP-diacylglycerol to PG.

Reactions and transport:
1. NADH + Dihydroxyacetone phosphate + Hydrogen Ion => NAD + Glycerol 3-phosphate; enzyme: Glycerol-3-phosphate dehydrogenase [NAD(+)], cytoplasmic (gpdh-2)
2. Linoleoyl-CoA + Glycerol 3-phosphate => Coenzyme A + LPA(18:2(9Z,12Z)/0:0); enzyme: Probable glycerol-3-phosphate acyltransferase, mitochondrial (acl-6)
3. LPA(18:2(9Z,12Z)/0:0) + gamma-Linolenoyl-CoA => Coenzyme A + PA(18:2(9Z,12Z)/18:3(6Z,9Z,12Z)); enzyme: Putative 1-acyl-sn-glycerol-3-phosphate acyltransferase acl-1 (acl-1)
4. Transport: PA(18:2(9Z,12Z)/18:3(6Z,9Z,12Z)) [Mitochondrial Outer Membrane] => PA(18:2(9Z,12Z)/18:3(6Z,9Z,12Z)) [Mitochondrial Inner Membrane]
5. PA(18:2(9Z,12Z)/18:3(6Z,9Z,12Z)) + Cytidine triphosphate => CDP-DG(18:2(9Z,12Z)/18:3(6Z,9Z,12Z)) + Pyrophosphate; enzyme: Phosphatidate cytidylyltransferase (cdgs-1); EC 2.7.7.41
6. CDP-DG(18:2(9Z,12Z)/18:3(6Z,9Z,12Z)) + Glycerol 3-phosphate => Cytidine monophosphate + PGP(18:2(9Z,12Z)/18:3(6Z,9Z,12Z)); enzyme: CDP-diacylglycerol--glycerol-3-phosphate 3-phosphatidyltransferase (pgs-1); EC 2.7.8.5
7. Water + PGP(18:2(9Z,12Z)/18:3(6Z,9Z,12Z)) => Phosphate + PG(18:2(9Z,12Z)/18:3(6Z,9Z,12Z)); enzyme: Uncharacterized protein (F13D11.3)
8. CDP-DG(20:0/20:3(8Z,11Z,14Z)) + PG(18:2(9Z,12Z)/18:3(6Z,9Z,12Z)) => Cytidine monophosphate + CL(18:2(9Z,12Z)/18:3(6Z,9Z,12Z)/20:0/20:3(8Z,11Z,14Z)); enzyme: Probable cardiolipin synthase (CMP-forming) (crls-1)

Linked pathways:
Glycolysis via Dihydroxyacetone phosphate

Proteins:
Probable glycerol-3-phosphate dehydrogenase 2 (gpdh-2, P34517); Probable cardiolipin synthase (CMP-forming) (crls-1, O01916); Uncharacterized protein (F13D11.3, Q19388); CDP-diacylglycerol--glycerol-3-phosphate 3-phosphatidyltransferase (pgs-1, Q9BL79); Phosphatidate cytidylyltransferase (cdgs-1, P53439); Putative 1-acyl-sn-glycerol-3-phosphate acyltransferase acl-1 (acl-1, Q93841); Probable glycerol-3-phosphate acyltransferase, mitochondrial (acl-6, Q22949)

Metabolites:
CDP-DG(18:2(9Z,12Z)/18:3(6Z,9Z,12Z)); CDP-DG(20:0/20:3(8Z,11Z,14Z)); CL(18:2(9Z,12Z)/18:3(6Z,9Z,12Z)/20:0/20:3(8Z,11Z,14Z)); Coenzyme A; Cytidine monophosphate; Cytidine triphosphate; Dihydroxyacetone phosphate; Glycerol 3-phosphate; Hydrogen Ion; LPA(18:2(9Z,12Z)/0:0); Linoleoyl-CoA; NAD; NADH; PA(18:2(9Z,12Z)/18:3(6Z,9Z,12Z)); PG(18:2(9Z,12Z)/18:3(6Z,9Z,12Z)); PGP(18:2(9Z,12Z)/18:3(6Z,9Z,12Z)); Phosphate; Pyrophosphate; Water; gamma-Linolenoyl-CoA

References:
PMID 22409430, PMID 28978773, PMID 26121959, PMID 7906398, PMID 9851916, PMID 24449268